Tyrosine metabolism in Peptoniphilus timonensis JC401
Subsystem of EMBL GEMs Peptoniphilus timonensis JC401, a genome-scale metabolic model of Peptoniphilus timonensis JC401. It holds 4 reactions.
The model file names no subsystems; reactions are grouped by the subsystem or pathway that their identifiers have in BiGG, VMH, KEGG or MetaCyc, so a group may be only a fragment of its pathway.

1. 4 Hydroxyphenylpyruvateoxygen oxidoreductase (34HPPOR), EC 1.13.11.27
   3-(4-Hydroxyphenyl)pyruvate + O2 => CO2 + Homogentisate  (cytosol)

2. Homogentisateoxygen 1 2 oxidoreductase  decyclizing (HGNTOR), EC 1.13.11.5
   O2 + Homogentisate => H+ + 4 Maleylacetoacetate  (cytosol)

3. Maleylacetoacetate isomerase (MACACI), EC 5.2.1.2
   4 Maleylacetoacetate => 4 Fumarylacetoacetate  (cytosol)

4. Fumarylacetoacetase (FUMAC), EC 3.7.1.2
   H2O + 4 Fumarylacetoacetate => Acetoacetate + Fumarate + H+  (cytosol)